One subsystem of 626522.3 (emmamglass/bacterialvaginosis_interactions), a genome-scale metabolic model of Alloprevotella tannerae ATCC 51259: 11 reactions and 11 genes.
The model file names no subsystems; reactions are grouped by the subsystem or pathway that their identifiers have in BiGG, VMH, KEGG or MetaCyc, so a group may be only a fragment of its pathway.
The model names genes by KEGG entries, such as alq:C7Y71_006525. These are probably homologs, not this organism's own genes.

1. (E)-4-hydroxy-3-methylbut-2-en-1-yl-diphosphate:oxidized ferredoxin, EC 1.17.7.1
   2-C-methyl-D-erythritol2-4-cyclodiphosphate + 2 H+ + 2 Reducedferredoxin <=> 1-Hydroxy-2-methyl-2-butenyl 4-diphosphate + H2O + 2 Oxidizedferredoxin  (cytosol)
   Genes: alq:C7Y71_006525

2. (E)-4-hydroxy-3-methylbut-2-en-1-yl diphosphate reductase, EC 1.17.1.2
   NADH + H+ + 1-Hydroxy-2-methyl-2-butenyl 4-diphosphate => H2O + NAD + DMAPP  (cytosol)
   Genes: piv:NCTC13079_00754 or alq:C7Y71_008855

3. (2E,6E)-farnesyl diphosphate synthetase, EC 2.5.1.1
   DMAPP + Isopentenyldiphosphate => PPi + H+ + Geranyldiphosphate  (cytosol)
   Genes: alq:C7Y71_008875

4. (2E,6E)-farnesyl diphosphate synthase, EC 2.5.1.10
   Geranyldiphosphate + Isopentenyldiphosphate => Farnesyldiphosphate + PPi + H+  (cytosol)
   Genes: alq:C7Y71_008875

5. Trans,Trans-Farnesyl-Diphosphate:Isopentenyl-Diphosphate Farnesyltranstransferase, EC 2.5.1.29
   Isopentenyldiphosphate + Farnesyldiphosphate => Geranylgeranyl diphosphate + PPi + H+  (cytosol)
   Genes: alq:C7Y71_008875

6. (2E,6E)-Farnesyl-Diphosphate:Isopentenyl-Diphosphate Farnesyltranstransferase (Adding 5 Isopentenyl Units), EC 2.5.1.90
   5 Isopentenyldiphosphate + Farnesyldiphosphate => 5 PPi + 5 H+ + Farnesylfarnesylgeraniol  (cytosol)
   Genes: boa:Bovatus_03351 or bcae:A4V03_18640

7. (E)-4-hydroxy-3-methylbut-2-en-1-yl diphosphate reductase, EC 1.17.1.2
   NADPH + H+ + 1-Hydroxy-2-methyl-2-butenyl 4-diphosphate => H2O + NADP + Isopentenyldiphosphate  (cytosol)
   Genes: piv:NCTC13079_00754 or alq:C7Y71_008855

8. Di-Trans,Poly-Cis-Decaprenyl-Diphosphate:Isopentenyl-Diphosphate, EC 2.5.1.31
   7 Isopentenyldiphosphate + trans,trans,cis-Geranylgeranyl diphosphate => Bactoprenyl diphosphate + 7 PPi + 7 H+  (cytosol)
   Genes: pro:HMPREF0669_00725 or bfr:BF0505

9. Cdp-Me Kinase, EC 2.7.1.148
   4--cytidine5-diphospho-2-C-methyl-D-erythritol + ATP <=> 2-phospho-4--cytidine5-diphospho-2-C-methyl-D-erythritol + ADP + H+  (cytosol)
   Genes: alq:C7Y71_001300

10. 2-C-methyl-D-erythritol 2,4-cyclodiphosphate synthase, EC 4.6.1.12
   CMP + 2-C-methyl-D-erythritol2-4-cyclodiphosphate => 2-phospho-4--cytidine5-diphospho-2-C-methyl-D-erythritol  (cytosol)
   Genes: bzg:C4H11_10850

11. 1-Deoxy-D-xylulose-5-phosphate isomeroreductase, EC 1.1.1.267
   2-C-methyl-D-erythritol4-phosphate + NADP <=> NADPH + H+ + 1-deoxy-D-xylulose5-phosphate  (cytosol)
   Genes: alq:C7Y71_001145

Subsystem: Terpenoid backbone biosynthesis